AGORA2 Enterobacter aerogenes EA1509E: NAD metabolism
Organism: Enterobacter aerogenes EA1509E
22 reactions and 27 genes.

1. L-aspartate oxidase (ASPO1), EC 1.4.3.16
   L-aspartate + Water + O2 -> Hydrogen peroxide + Ammonium + Oxaloacetate  (cytosol)
   Genes: WP_015370283.1 or EAEROS_RS25920

2. L-aspartate oxidase (ASPO5), EC 1.4.3.16
   L-aspartate + Fumarate -> proton + Iminoaspartate + Succinate  (cytosol)

3. quinolinate synthase (QULNS), EC 4.1.99.-
   Dihydroxyacetone phosphate + Iminoaspartate -> 2 Water + hydrogenphosphate + quinolinate(2-)  (cytosol)
   Genes: 935296.3.2424.peg

4. Nicotinate-Nucleotide Diphosphorylase (Carboxylating) (NNDPR), EC 2.4.2.19
   2 proton + 5-Phospho-alpha-D-ribose 1-diphosphate + quinolinate(2-) -> Carbon dioxide + Nicotinate D-ribonucleotide + Diphosphate  (cytosol)
   Genes: 935296.3.3011.peg

5. Nicotinate-Nucleotide Adenylyltransferase (NNATr), EC 2.7.7.1, 2.7.7.18
   ATP + proton + Nicotinate D-ribonucleotide -> Deamino-NAD+ + Diphosphate  (cytosol)
   Genes: 935296.3.2499_4.peg

6. NAD synthase (nh3) (NADS1), EC 6.3.1.5, 6.3.5.1
   ATP + Deamino-NAD+ + Ammonium -> AMP + proton + Nicotinamide adenine dinucleotide + Diphosphate  (cytosol)
   Genes: 935296.3.960.peg

7. NAD Synthase (Glutamine-Hydrolysing) (NADS2), EC 6.3.5.1
   ATP + Deamino-NAD+ + L-glutamine + Water -> AMP + L-glutamate + proton + Nicotinamide adenine dinucleotide + Diphosphate  (cytosol)
   Genes: WP_015370300.1

8. Deamino-NAD+ Nucleotidohydrolase (r0584), EC 3.6.1.9
   Deamino-NAD+ + Water <-> AMP + 2 proton + Nicotinate D-ribonucleotide  (cytosol)
   Genes: I6L72_RS23560

9. Nicotinate-nucleotide dimethylbenzimidazole phosphoribosyltransferase (NNDMBRT), EC 2.4.2.21
   5,6-Dimethylbenzimidazole + Nicotinate D-ribonucleotide -> N1-(5-Phospho-alpha-D-ribosyl)-5,6-dimethylbenzimidazole + proton + Nicotinate  (cytosol)
   Genes: EAEROS_RS03005 or WP_015365837.1

10. NAPRTase (NAPRT), EC 2.4.2.11
   proton + Nicotinate + 5-Phospho-alpha-D-ribose 1-diphosphate -> Nicotinate D-ribonucleotide + Diphosphate  (cytosol)
   Genes: pncB or EAEROS_RS11165

11. Nicotinate D-Ribonucleotide Phosphohydrolase (NT5C), EC 3.1.3.-, 3.1.3.5
   Water + Nicotinate D-ribonucleotide -> Nicotinate D-ribonucleoside + hydrogenphosphate  (cytosol)
   Genes: EAEROS_RS13400

12. nucleotide phosphatase (NP1_r), EC 2.4.2.1
   proton + Nicotinate + alpha-D-Ribose 1-phosphate <-> Nicotinate D-ribonucleoside + hydrogenphosphate  (cytosol)
   Genes: (EAEROS_RS15795 or EAEROS_RS08810) or deoD

13. L-aspartate oxidase (ASPO6), EC 1.4.3.16
   L-aspartate + O2 -> Hydrogen peroxide + proton + Iminoaspartate  (cytosol)
   Genes: 935296.3.5182.peg

14. NAD diphosphatase (NADDP), EC 3.6.1.22, 3.6.1.9
   Water + Nicotinamide adenine dinucleotide -> AMP + 2 proton + NMN  (cytosol)
   Genes: I6L72_RS23560

15. nicotinamide-nucleotide adenylyltransferase (NMNAT), EC 2.7.7.1, 2.7.7.18
   ATP + proton + NMN -> Nicotinamide adenine dinucleotide + Diphosphate  (cytosol)
   Genes: EAEROS_RS15770 or EAEROS_RS12600

16. NMN phosphatase (NMNPH), EC 3.1.3.2
   ADP + proton + NMN -> ATP + N-Ribosylnicotinamide  (cytosol)
   Genes: EAEROS_RS15770

17. Purine-Nucleoside Phosphorylase (PNP), EC 2.4.2.-, 2.4.2.1
   hydrogenphosphate + N-Ribosylnicotinamide <-> proton + Nicotinamide + alpha-D-Ribose 1-phosphate  (cytosol)
   Genes: (EAEROS_RS15795 or EAEROS_RS08810) or deoD

18. nicotinamidase (NNAM), EC 3.5.1.19
   Water + Nicotinamide -> Nicotinate + Ammonium  (cytosol)
   Genes: I6L72_RS08450 or EAEROS_RS04845

19. NAD Kinase (NADK), EC 2.7.1.23
   ATP + Nicotinamide adenine dinucleotide -> ADP + proton + Nicotinamide adenine dinucleotide phosphate  (cytosol)
   Genes: EAEROS_RS25730

20. NAD kinase (dTTP) (NADK2), EC 2.7.1.23
   dTTP + Nicotinamide adenine dinucleotide -> dTDP + proton + Nicotinamide adenine dinucleotide phosphate  (cytosol)
   Genes: EAEROS_RS25730

21. NADP phosphatase (NADPPPS), EC 3.1.3.-, 3.1.3.1, 3.1.3.2
   Water + Nicotinamide adenine dinucleotide phosphate -> Nicotinamide adenine dinucleotide + hydrogenphosphate  (cytosol)
   Genes: otsB

22. NAD(P) transhydrogenase (B-specific) (THD1), EC 1.6.1.1
   Nicotinamide adenine dinucleotide + Nicotinamide adenine dinucleotide phosphate - reduced <-> Nicotinamide adenine dinucleotide - reduced + Nicotinamide adenine dinucleotide phosphate  (cytosol)
   Genes: EAEROS_RS18770 or EAEROS_RS08035 or (EAEROS_RS08030 or WP_015366819.1)

Genes: WP_015370283.1, EAEROS_RS25920, 935296.3.5182.peg, I6L72_RS23560, EAEROS_RS25730, otsB, 935296.3.960.peg, WP_015370300.1, pncB, EAEROS_RS11165, EAEROS_RS15770, EAEROS_RS12600, I6L72_RS08450, EAEROS_RS04845, 935296.3.2499_4.peg, EAEROS_RS03005, WP_015365837.1, 935296.3.3011.peg, EAEROS_RS15795, EAEROS_RS08810, deoD, EAEROS_RS13400, 935296.3.2424.peg, EAEROS_RS18770, EAEROS_RS08035, EAEROS_RS08030, WP_015366819.1